Cardiolipin Biosynthesis CL(a-13:0/i-21:0/i-22:0/i-21:0) (SMP0048456, PW049362)

Organism: Homo sapiens
Category: Disease

Description:
Cardiolipin (CL) is an important component of the inner mitochondrial membrane where it constitutes about 20% of the total lipid composition. It is essential for the optimal function of numerous enzymes that are involved in mitochondrial energy metabolism. (Wikipedia) Cardiolipin biosynthesis occurs mainly in the mitochondria, but there also exists an alternative synthesis route for CDP-diacylglycerol that takes place in the endoplasmic reticulum. This second route may supplement this pathway. All membrane-localized enzymes are coloured dark green in the image. First, dihydroxyacetone phosphate (or glycerone phosphate) from glycolysis is used by the cytosolic enzyme glycerol-3-phosphate dehydrogenase [NAD(+)] to synthesize sn-glycerol 3-phosphate. Second, the mitochondrial outer membrane enzyme glycerol-3-phosphate acyltransferase esterifies an acyl-group to the sn-1 position of sn-glycerol 3-phosphate to form 1-acyl-sn-glycerol 3-phosphate (lysophosphatidic acid or LPA). Third, the enzyme 1-acyl-sn-glycerol-3-phosphate acyltransferase converts LPA into phosphatidic acid (PA or 1,2-diacyl-sn-glycerol 3-phosphate) by esterifying an acyl-group to the sn-2 position of the glycerol backbone. PA is then transferred to the inner mitochondrial membrane to continue cardiolipin synthesis. Fourth, magnesium-dependent phosphatidate cytidylyltransferase catalyzes the conversion of PA into CDP-diacylglycerol. Fifth, CDP-diacylglycerol--glycerol-3-phosphate 3-phosphatidyltransferase synthesizes phosphatidylglycerophosphate (PGP). Sixth, phosphatidylglycerophosphatase and protein-tyrosine phosphatase dephosphorylates PGP to form phosphatidylglycerol (PG). Last, cardiolipin synthase catalyzes the synthesis of cardiolipin by transferring a phosphatidyl group from a second CDP-diacylglycerol to PG. It requires a divalent metal cation cofactor. Newly synthesized cardiolipins undergo remodeling, a process carried out by the enzyme tafazzin. A mutated tafazzin gene disrupts this post-synthetic remodeling and causes Barth syndrome (BTHS), an X-linked human disease (PMID: 16973164). BTHS patients seem to lack acyl specificity and consequently, many potential cardiolipin species can exist (PMID: 16226238).

Proteins:
Phosphatidate cytidylyltransferase 2 (CDS2, O95674); Cardiolipin synthase (CRLS1, Q9UJA2); CDP-diacylglycerol--glycerol-3-phosphate 3-phosphatidyltransferase, mitochondrial (PGS1, Q32NB8); Glycerol-3-phosphate acyltransferase 1, mitochondrial (GPAM, Q9HCL2); Glycerol-3-phosphate dehydrogenase [NAD(+)], cytoplasmic (GPD1, P21695); Phosphatidylglycerophosphatase and protein-tyrosine phosphatase 1 (PTPMT1, Q8WUK0); 1-acyl-sn-glycerol-3-phosphate acyltransferase epsilon (AGPAT5, Q9NUQ2)

Metabolites:
Anteisotridecanoyl-CoA; CDP-DG(a-13:0/i-21:0); CDP-DG(i-22:0/i-21:0); CL(a-13:0/i-21:0/i-22:0/i-21:0); Coenzyme A; Cytidine monophosphate; Cytidine triphosphate; Dihydroxyacetone phosphate; Glycerol 3-phosphate; Hydrogen Ion; Isoheneicosanoyl-CoA; LPA(a-13:0/0:0); NAD; NADH; PA(a-13:0/i-21:0); PG(a-13:0/i-21:0); PGP(a-13:0/i-21:0); Phosphate; Pyrophosphate; Water

Steps:
1. NADH + Dihydroxyacetone phosphate + Hydrogen Ion => NAD + Glycerol 3-phosphate; catalysed by Glycerol-3-phosphate dehydrogenase [NAD(+)], cytoplasmic (GPD1)
2. Anteisotridecanoyl-CoA + Glycerol 3-phosphate => Coenzyme A + LPA(a-13:0/0:0); catalysed by Glycerol-3-phosphate acyltransferase 1, mitochondrial (GPAM)
3. Isoheneicosanoyl-CoA + LPA(a-13:0/0:0) => Coenzyme A + PA(a-13:0/i-21:0); catalysed by 1-acyl-sn-glycerol-3-phosphate acyltransferase epsilon (AGPAT5)
4. Cytidine triphosphate + PA(a-13:0/i-21:0) => CDP-DG(a-13:0/i-21:0) + Pyrophosphate; catalysed by Phosphatidate cytidylyltransferase 2 (CDS2); EC 2.7.7.41
5. CDP-DG(a-13:0/i-21:0) + Glycerol 3-phosphate => Cytidine monophosphate + PGP(a-13:0/i-21:0); catalysed by CDP-diacylglycerol--glycerol-3-phosphate 3-phosphatidyltransferase, mitochondrial (PGS1); EC 2.7.8.5
6. PGP(a-13:0/i-21:0) + Water => PG(a-13:0/i-21:0) + Phosphate; catalysed by Phosphatidylglycerophosphatase and protein-tyrosine phosphatase 1 (PTPMT1)
7. PG(a-13:0/i-21:0) + CDP-DG(i-22:0/i-21:0) => Cytidine monophosphate + CL(a-13:0/i-21:0/i-22:0/i-21:0); catalysed by Cardiolipin synthase (CRLS1)

Linked pathways:
Glycolysis via Dihydroxyacetone phosphate

References:
PMID 16678169, PMID 21173190, PMID 22409430, PMID 18238778, PMID 16460752, PMID 24549054, PMID 7772607, PMID 14702039, PMID 17974005